Carbon metabolism - Neisseria sp. KEM232
KEGG pathway nek01200
Organism: Neisseria sp. KEM232 (Prokaryotes > Bacteria > Betaproteobacteria > Neisseria)
The steps and any description are KEGG's general ones. This genome's genes are matched to them by orthology.
Class: Pathway map

Pentose phosphate pathway (Pentose phosphate cycle) (module M00004, complete in this genome):
1. beta-D-Glucose 6-phosphate => D-Glucono-1,5-lactone 6-phosphate. beta-D-Glucose 6-phosphate + NADP+ <=> D-Glucono-1,5-lactone 6-phosphate + NADPH + H+ (R02736, EC 1.1.1.363, 1.1.1.49). Catalysed by glucose-6-phosphate 1-dehydrogenase: zwf (CGZ77_10480). Alternatively: beta-D-Glucose 6-phosphate + NAD+ <=> D-Glucono-1,5-lactone 6-phosphate + NADH + H+ (R10907, EC 1.1.1.363). Catalysed by glucose-6-phosphate 1-dehydrogenase: zwf.
2. D-Glucono-1,5-lactone 6-phosphate => 6-Phospho-D-gluconate. D-Glucono-1,5-lactone 6-phosphate + H2O <=> 6-Phospho-D-gluconate (R02035, EC 3.1.1.31). Catalysed by 6-phosphogluconolactonase: pgl (CGZ77_08900).
3. 6-Phospho-D-gluconate => D-Ribulose 5-phosphate. 6-Phospho-D-gluconate + NADP+ <=> D-Ribulose 5-phosphate + CO2 + NADPH + H+ (R01528, EC 1.1.1.44). Catalysed by 6-phosphogluconate dehydrogenase: CGZ77_11145. Alternatively: 6-Phospho-D-gluconate + NAD+ <=> D-Ribulose 5-phosphate + CO2 + NADH + H+ (R10221, EC 1.1.1.343). Catalysed by 6-phosphogluconate dehydrogenase: CGZ77_11145.
4. D-Ribulose 5-phosphate <=> D-Xylulose 5-phosphate (R01529, EC 5.1.3.1). Catalysed by ribulose-phosphate 3-epimerase: CGZ77_07470.
5. From the product of step 3: D-Ribulose 5-phosphate <=> D-Ribose 5-phosphate. D-Ribose 5-phosphate <=> D-Ribulose 5-phosphate (R01056, EC 5.3.1.6). Catalysed by ribose 5-phosphate isomerase A: CGZ77_05370.
6. D-Ribose 5-phosphate + D-Xylulose 5-phosphate <=> Sedoheptulose 7-phosphate + D-Glyceraldehyde 3-phosphate. Sedoheptulose 7-phosphate + D-Glyceraldehyde 3-phosphate <=> D-Ribose 5-phosphate + D-Xylulose 5-phosphate (R01641, EC 2.2.1.1). Catalysed by transketolase: tkt (CGZ77_09125).
7. Sedoheptulose 7-phosphate + D-Glyceraldehyde 3-phosphate <=> D-Erythrose 4-phosphate + D-Fructose 6-phosphate (R08575, EC 2.2.1.2). Catalysed by transaldolase: tal (CGZ77_07020).
8. D-Erythrose 4-phosphate + D-Xylulose 5-phosphate <=> D-Fructose 6-phosphate + D-Glyceraldehyde 3-phosphate. D-Fructose 6-phosphate + D-Glyceraldehyde 3-phosphate <=> D-Erythrose 4-phosphate + D-Xylulose 5-phosphate (R01067, EC 2.2.1.1). Catalysed by transketolase: tkt.
9. D-Fructose 6-phosphate <=> alpha-D-Glucose 6-phosphate. alpha-D-Glucose 6-phosphate <=> D-Fructose 6-phosphate (R13199, EC 5.3.1.9). Catalysed by glucose-6-phosphate isomerase: CGZ77_00400.
10. alpha-D-Glucose 6-phosphate <=> beta-D-Glucose 6-phosphate (R02739, EC 5.3.1.9). Catalysed by glucose-6-phosphate isomerase: CGZ77_00400.

Citrate cycle (TCA cycle, Krebs cycle) (module M00009, complete in this genome):
1. Acetyl-CoA + Oxaloacetate <=> Citrate. Citrate + CoA <=> Acetyl-CoA + H2O + Oxaloacetate (R00351, EC 2.3.3.1, 2.3.3.5). Catalysed by citrate synthase: gltA (CGZ77_06500); 2-methylcitrate synthase: CGZ77_00635.
2. Citrate => Isocitrate. Citrate <=> cis-Aconitate + H2O (R01325, EC 4.2.1.3). Catalysed by aconitate hydratase 2 / 2-methylisocitrate dehydratase: acnB (CGZ77_03835). Then: Isocitrate <=> cis-Aconitate + H2O (R01900, EC 4.2.1.3). Catalysed by aconitate hydratase 2 / 2-methylisocitrate dehydratase: acnB. Alternatively: Citrate <=> Isocitrate (R01324, EC 4.2.1.3). Catalysed by aconitate hydratase 2 / 2-methylisocitrate dehydratase: acnB.
3. Isocitrate => 2-Oxoglutarate. Isocitrate + NADP+ <=> Oxalosuccinate + NADPH + H+ (R01899, EC 1.1.1.42). Catalysed by isocitrate dehydrogenase: CGZ77_03380. Then: Oxalosuccinate <=> 2-Oxoglutarate + CO2 (R00268, EC 1.1.1.42). Catalysed by isocitrate dehydrogenase: CGZ77_03380. Alternatively: Isocitrate + NADP+ <=> 2-Oxoglutarate + CO2 + NADPH + H+ (R00267, EC 1.1.1.42). Catalysed by isocitrate dehydrogenase: CGZ77_03380.
4. 2-Oxoglutarate + Enzyme N6-(lipoyl)lysine => [Dihydrolipoyllysine-residue succinyltransferase] S-succinyldihydrolipoyllysine. 2-Oxoglutarate + Thiamin diphosphate <=> 3-Carboxy-1-hydroxypropyl-ThPP + CO2 (R00621, EC 1.2.4.2). Catalysed by 2-oxoglutarate dehydrogenase E1 component: CGZ77_06495. Then: 3-Carboxy-1-hydroxypropyl-ThPP + Enzyme N6-(lipoyl)lysine <=> [Dihydrolipoyllysine-residue succinyltransferase] S-succinyldihydrolipoyllysine + Thiamin diphosphate (R03316, EC 1.2.4.2). Catalysed by 2-oxoglutarate dehydrogenase E1 component: CGZ77_06495. Alternatively: 2-Oxoglutarate + Enzyme N6-(lipoyl)lysine <=> [Dihydrolipoyllysine-residue succinyltransferase] S-succinyldihydrolipoyllysine + CO2 (R01700, EC 1.2.4.2). Catalysed by 2-oxoglutarate dehydrogenase E1 component: CGZ77_06495.
5. [Dihydrolipoyllysine-residue succinyltransferase] S-succinyldihydrolipoyllysine => Succinyl-CoA + Enzyme N6-(dihydrolipoyl)lysine. Succinyl-CoA + Enzyme N6-(dihydrolipoyl)lysine <=> CoA + [Dihydrolipoyllysine-residue succinyltransferase] S-succinyldihydrolipoyllysine (R02570, EC 2.3.1.61). Catalysed by 2-oxoglutarate dehydrogenase E2 component (dihydrolipoamide succinyltransferase): CGZ77_06490.
6. Enzyme N6-(dihydrolipoyl)lysine => Enzyme N6-(lipoyl)lysine. Enzyme N6-(dihydrolipoyl)lysine + NAD+ <=> Enzyme N6-(lipoyl)lysine + NADH + H+ (R07618, EC 1.8.1.4). Catalysed by dihydrolipoyl dehydrogenase: lpdA (CGZ77_06485), CGZ77_10060, lpdA (CGZ77_11690).
7. Succinyl-CoA <=> Succinate. Succinyl-CoA + Acetate <=> Acetyl-CoA + Succinate (R10343, EC 2.8.3.18). Catalysed by succinyl-CoA:acetate CoA-transferase: CGZ77_07250.
8. Succinate <=> Fumarate. Quinone + Succinate <=> Hydroquinone + Fumarate (R02164, EC 1.3.5.1). Catalysed by succinate dehydrogenase flavoprotein subunit: sdhA (CGZ77_06515); succinate dehydrogenase iron-sulfur subunit: sdhB (CGZ77_06510); succinate dehydrogenase cytochrome b subunit: sdhC (CGZ77_06525); succinate dehydrogenase membrane anchor subunit: sdhD (CGZ77_06520).
9. Fumarate <=> (S)-Malate. (S)-Malate <=> Fumarate + H2O (R01082, EC 4.2.1.2). Catalysed by fumarate hydratase, class I: CGZ77_00330; fumarate hydratase, class II: fumC (CGZ77_00585).
10. (S)-Malate <=> Oxaloacetate. (S)-Malate + NAD+ <=> Oxaloacetate + NADH + H+ (R00342, EC 1.1.1.37). Catalysed by malate dehydrogenase: CGZ77_06530.

Glycolysis, core module involving three-carbon compounds (module M00002, complete in this genome):
1. Glycerone phosphate <=> D-Glyceraldehyde 3-phosphate. D-Glyceraldehyde 3-phosphate <=> Glycerone phosphate (R01015, EC 5.3.1.1). Catalysed by triosephosphate isomerase (TIM): CGZ77_02820.
2. D-Glyceraldehyde 3-phosphate <=> 3-Phospho-D-glyceroyl phosphate. D-Glyceraldehyde 3-phosphate + Orthophosphate + NAD+ <=> 3-Phospho-D-glyceroyl phosphate + NADH + H+ (R01061, EC 1.2.1.12). Catalysed by glyceraldehyde 3-phosphate dehydrogenase (phosphorylating): gap (CGZ77_05775).
3. 3-Phospho-D-glyceroyl phosphate <=> 3-Phospho-D-glycerate. ATP + 3-Phospho-D-glycerate <=> ADP + 3-Phospho-D-glyceroyl phosphate (R01512, EC 2.7.2.3). Catalysed by phosphoglycerate kinase: pgk (CGZ77_05670).
4. 3-Phospho-D-glycerate <=> 2-Phospho-D-glycerate. 2-Phospho-D-glycerate <=> 3-Phospho-D-glycerate (R01518, EC 5.4.2.11). Catalysed by 2,3-bisphosphoglycerate-dependent phosphoglycerate mutase: gpmA (CGZ77_00190).
5. 2-Phospho-D-glycerate <=> Phosphoenolpyruvate. 2-Phospho-D-glycerate <=> Phosphoenolpyruvate + H2O (R00658, EC 4.2.1.11). Catalysed by enolase 1/2/3: CGZ77_03255.
6. Phosphoenolpyruvate => Pyruvate. ATP + Pyruvate <=> ADP + Phosphoenolpyruvate (R00200, EC 2.7.1.40). Catalysed by pyruvate kinase: pyk (CGZ77_10890).

Methylcitrate cycle (module M00982, complete in this genome):
1. Oxaloacetate + Propanoyl-CoA <=> 2-Methylcitrate. 2-Methylcitrate + CoA <=> Propanoyl-CoA + Oxaloacetate + H2O (R00931, EC 2.3.3.5). Catalysed by 2-methylcitrate synthase: CGZ77_00635.
2. 2-Methylcitrate => 2-Methyl-trans-aconitate. 2-Methylcitrate <=> 2-Methyl-trans-aconitate + H2O (R11263, EC 4.2.1.117). Catalysed by 2-methylcitrate dehydratase (2-methyl-trans-aconitate forming): acnD (CGZ77_00650).
3. 2-Methyl-trans-aconitate <=> (Z)-But-2-ene-1,2,3-tricarboxylate (R11264, EC 5.3.3.-). Catalysed by 2-methylaconitate isomerase: prpF (CGZ77_00660).
4. (Z)-But-2-ene-1,2,3-tricarboxylate <=> (2S,3R)-3-Hydroxybutane-1,2,3-tricarboxylate. (2S,3R)-3-Hydroxybutane-1,2,3-tricarboxylate <=> (Z)-But-2-ene-1,2,3-tricarboxylate + H2O (R04425, EC 4.2.1.99). Catalysed by aconitate hydratase 2 / 2-methylisocitrate dehydratase: acnB.
5. (2S,3R)-3-Hydroxybutane-1,2,3-tricarboxylate <=> Succinate. (2S,3R)-3-Hydroxybutane-1,2,3-tricarboxylate <=> Pyruvate + Succinate (R00409, EC 4.1.3.30). Catalysed by isocitrate/methylisocitrate lyase: CGZ77_07585; methylisocitrate lyase: CGZ77_00630.
6. Succinate <=> Fumarate. Reaction R02164 (sdhA, sdhB, sdhC, sdhD), as in step 8 of module M00009.
7. Fumarate <=> (S)-Malate. Reaction R01082 (CGZ77_00330, fumC), as in step 9 of module M00009.
8. (S)-Malate <=> Oxaloacetate. Reaction R00342 (CGZ77_06530), as in step 10 of module M00009.

Glyoxylate cycle (module M00012, complete in this genome):
1. Acetyl-CoA + Oxaloacetate <=> Citrate. Reaction R00351 (gltA, CGZ77_00635), as in step 1 of module M00009.
2. Citrate => cis-Aconitate. Reaction R01325 (acnB), as in step 2 of module M00009.
3. cis-Aconitate => Isocitrate. Reaction R01900 (acnB), as in step 2 of module M00009.
4. Isocitrate => Glyoxylate. Isocitrate <=> Succinate + Glyoxylate (R00479, EC 4.1.3.1). Catalysed by isocitrate/methylisocitrate lyase: CGZ77_07585.
5. Acetyl-CoA + Glyoxylate <=> (S)-Malate. (S)-Malate + CoA <=> Acetyl-CoA + H2O + Glyoxylate (R00472, EC 2.3.3.9). Catalysed by malate synthase: CGZ77_04870.
6. (S)-Malate <=> Oxaloacetate. Reaction R00342 (CGZ77_06530), as in step 10 of module M00009.

Glycine cleavage system (module M00621, complete in this genome):
1. Glycine + Lipoylprotein <=> [Protein]-S8-aminomethyldihydrolipoyllysine + CO2 (R03425, EC 1.4.4.2). Catalysed by glycine cleavage system P protein (glycine dehydrogenase): gcvP (CGZ77_09535).
2. [Protein]-S8-aminomethyldihydrolipoyllysine + Tetrahydrofolate <=> Dihydrolipoylprotein + 5,10-Methylenetetrahydrofolate + Ammonia (R04125, EC 2.1.2.10). Catalysed by glycine cleavage system T protein (aminomethyltransferase): gcvT (CGZ77_05855).
3. Dihydrolipoylprotein => Lipoylprotein. Dihydrolipoylprotein + NAD+ <=> Lipoylprotein + NADH + H+ (R03815, EC 1.8.1.4). Catalysed by dihydrolipoyl dehydrogenase: lpdA, CGZ77_10060.
4. From the substrate of step 2: Glycine + Tetrahydrofolate => Ammonia + 5,10-Methylenetetrahydrofolate. Glycine + Tetrahydrofolate + NAD+ <=> 5,10-Methylenetetrahydrofolate + Ammonia + CO2 + NADH + H+ (R01221, EC 1.4.1.27). Catalysed by glycine cleavage system P protein (glycine dehydrogenase): gcvP; dihydrolipoyl dehydrogenase: lpdA, CGZ77_10060; glycine cleavage system T protein (aminomethyltransferase): gcvT; glycine cleavage system H protein: gcvH (CGZ77_06705).

Cysteine biosynthesis, serine => cysteine (module M00021, complete in this genome):
1. L-Serine => O-Acetyl-L-serine. L-Serine + Acetyl-CoA <=> O-Acetyl-L-serine + CoA (R00586, EC 2.3.1.30). Catalysed by serine O-acetyltransferase: cysE (CGZ77_00970).
2. O-Acetyl-L-serine + Hydrogen sulfide => L-Cysteine. O-Acetyl-L-serine + Hydrogen sulfide <=> L-Cysteine + Acetate (R00897, EC 2.5.1.47). Catalysed by cysteine synthase: cysK (CGZ77_07340).

Phosphate acetyltransferase-acetate kinase pathway, acetyl-CoA => acetate (module M00579, complete in this genome):
1. Acetyl-CoA <=> Acetyl phosphate. Acetyl-CoA + Orthophosphate <=> CoA + Acetyl phosphate (R00230, EC 2.3.1.8). Catalysed by phosphate acetyltransferase: CGZ77_03750.
2. Acetyl phosphate <=> Acetate. ATP + Acetate <=> ADP + Acetyl phosphate (R00315, EC 2.7.2.1). Catalysed by acetate kinase: CGZ77_01625.

Reductive pentose phosphate cycle (Calvin cycle) (module M00165, partly present):
1. CO2 + D-Ribulose 1,5-bisphosphate => 3-Phospho-D-glycerate. Reaction R00024. No gene is listed for this step.
2. 3-Phospho-D-glycerate <=> 3-Phospho-D-glyceroyl phosphate. Reaction R01512 (pgk), as in step 3 of module M00002.
3. 3-Phospho-D-glyceroyl phosphate <=> D-Glyceraldehyde 3-phosphate. Reaction R01061 (gap), as in step 2 of module M00002.
4. D-Glyceraldehyde 3-phosphate <=> Glycerone phosphate. Reaction R01015 (CGZ77_02820), as in step 1 of module M00002.
5. D-Glyceraldehyde 3-phosphate + Glycerone phosphate <=> D-Fructose 1,6-bisphosphate. D-Fructose 1,6-bisphosphate <=> Glycerone phosphate + D-Glyceraldehyde 3-phosphate (R01068, EC 4.1.2.13). Catalysed by fructose-bisphosphate aldolase, class II: CGZ77_09505.
6. D-Fructose 1,6-bisphosphate => D-Fructose 6-phosphate. D-Fructose 1,6-bisphosphate + H2O <=> D-Fructose 6-phosphate + Orthophosphate (R00762, EC 3.1.3.11). Catalysed by fructose-1,6-bisphosphatase I: CGZ77_11015.
7. D-Fructose 6-phosphate + D-Glyceraldehyde 3-phosphate <=> D-Erythrose 4-phosphate + D-Xylulose 5-phosphate. Reaction R01067 (tkt), as in step 8 of module M00004.
8. D-Erythrose 4-phosphate + Glycerone phosphate => Sedoheptulose 1,7-bisphosphate. Sedoheptulose 1,7-bisphosphate <=> Glycerone phosphate + D-Erythrose 4-phosphate (R01829, EC 4.1.2.13). Catalysed by fructose-bisphosphate aldolase, class II: CGZ77_09505.
9. From the product of step 7: D-Erythrose 4-phosphate + D-Fructose 6-phosphate <=> Sedoheptulose 7-phosphate + D-Glyceraldehyde 3-phosphate. Reaction R08575 (tal), as in step 7 of module M00004.
10. From the product of step 8: Sedoheptulose 1,7-bisphosphate => Sedoheptulose 7-phosphate. Reaction R01845. No gene is listed for this step.
11. Sedoheptulose 7-phosphate + D-Glyceraldehyde 3-phosphate <=> D-Ribose 5-phosphate + D-Xylulose 5-phosphate. Reaction R01641 (tkt), as in step 6 of module M00004.
12. D-Ribose 5-phosphate <=> D-Ribulose 5-phosphate. Reaction R01056 (CGZ77_05370), as in step 5 of module M00004.
13. From the product of step 11: D-Xylulose 5-phosphate <=> D-Ribulose 5-phosphate. Reaction R01529 (CGZ77_07470), as in step 4 of module M00004.
14. D-Ribulose 5-phosphate => D-Ribulose 1,5-bisphosphate. Reaction R01523. No gene is listed for this step.

Serine biosynthesis, glycerate-3P => serine (module M00020, partly present):
1. 3-Phospho-D-glycerate => 3-Phosphonooxypyruvate. Reaction R01513. No gene is listed for this step.
2. 3-Phosphonooxypyruvate => O-Phospho-L-serine. O-Phospho-L-serine + 2-Oxoglutarate <=> 3-Phosphonooxypyruvate + L-Glutamate (R04173, EC 2.6.1.52). Catalysed by phosphoserine aminotransferase: CGZ77_06560.
3. O-Phospho-L-serine => L-Serine. O-Phospho-L-serine + H2O <=> L-Serine + Orthophosphate (R00582, EC 3.1.3.3). Catalysed by phosphoserine phosphatase: serB (CGZ77_04800).

Further reactions:
- Acetyl-CoA => Malonyl-CoA. ATP + Acetyl-CoA + HCO3- <=> ADP + Orthophosphate + Malonyl-CoA (R00742, EC 6.4.1.2). Catalysed by acetyl-CoA carboxylase, biotin carboxylase subunit: accC (CGZ77_06690); acetyl-CoA carboxylase carboxyl transferase subunit alpha: CGZ77_01020; acetyl-CoA carboxylase carboxyl transferase subunit beta: CGZ77_08315; acetyl-CoA carboxylase biotin carboxyl carrier protein: accB (CGZ77_06700).
- Pyruvate => Phosphoenolpyruvate. ATP + Pyruvate + H2O <=> AMP + Phosphoenolpyruvate + Orthophosphate (R00199, EC 2.7.9.2). Catalysed by pyruvate, water dikinase: CGZ77_02255.
- Glycine => L-Serine. 5,10-Methylenetetrahydrofolate + Glycine + H2O <=> Tetrahydrofolate + L-Serine (R00945, EC 2.1.2.1). Catalysed by glycine hydroxymethyltransferase: glyA (CGZ77_06685).
- Hydroxypyruvate => D-Glycerate. D-Glycerate + NAD+ <=> Hydroxypyruvate + NADH + H+ (R01388, EC 1.1.1.29). Catalysed by glycerate dehydrogenase: CGZ77_05865.
- (S)-Malate <=> Pyruvate. (S)-Malate + NAD+ <=> Pyruvate + CO2 + NADH + H+ (R00214, EC 1.1.1.38). Catalysed by malate dehydrogenase (oxaloacetate-decarboxylating): CGZ77_00520.
- Formate + Tetrahydrofolate => 10-Formyltetrahydrofolate. Tetrahydrofolate + Formate + ATP <=> ADP + Orthophosphate + 10-Formyltetrahydrofolate (R00943, EC 6.3.4.3). Catalysed by formate--tetrahydrofolate ligase: CGZ77_01985.
- 10-Formyltetrahydrofolate => 5,10-Methenyltetrahydrofolate. 5,10-Methenyltetrahydrofolate + H2O <=> 10-Formyltetrahydrofolate + H+ (R01655, EC 3.5.4.9). Catalysed by methylenetetrahydrofolate dehydrogenase (NADP+) / methenyltetrahydrofolate cyclohydrolase: CGZ77_04265.
- 5,10-Methenyltetrahydrofolate => 5,10-Methylenetetrahydrofolate. 5,10-Methylenetetrahydrofolate + NADP+ <=> 5,10-Methenyltetrahydrofolate + NADPH (R01220, EC 1.5.1.5). Catalysed by methylenetetrahydrofolate dehydrogenase (NADP+) / methenyltetrahydrofolate cyclohydrolase: CGZ77_04265.
- 5,10-Methylenetetrahydrofolate => 5-Methyltetrahydrofolate. 5-Methyltetrahydrofolate + NAD+ <=> 5,10-Methylenetetrahydrofolate + NADH + H+ (R07168, EC 1.5.1.54). Catalysed by methylenetetrahydrofolate reductase (NADH): metF (CGZ77_06435).
- (S)-Malate <=> Pyruvate + CO2. (S)-Malate + NADP+ <=> Pyruvate + CO2 + NADPH + H+ (R00216, EC 1.1.1.40). Catalysed by malate dehydrogenase (oxaloacetate-decarboxylating)(NADP+): CGZ77_00625.
- D-Ribose 5-phosphate <=> 5-Phospho-alpha-D-ribose 1-diphosphate. ATP + D-Ribose 5-phosphate <=> AMP + 5-Phospho-alpha-D-ribose 1-diphosphate (R01049, EC 2.7.6.1). Catalysed by ribose-phosphate pyrophosphokinase: CGZ77_08645.
- Pyruvate => Acetyl-CoA. Pyruvate + CoA + NAD+ <=> Acetyl-CoA + CO2 + NADH + H+ (R00209, EC 1.2.1.104). Catalysed by pyruvate dehydrogenase E1 component: aceE (CGZ77_11700); dihydrolipoyl dehydrogenase: lpdA, CGZ77_10060; pyruvate dehydrogenase E2 component (dihydrolipoyllysine-residue acetyltransferase): aceF (CGZ77_11695).
- 2-Oxoglutarate => Succinyl-CoA. 2-Oxoglutarate + CoA + NAD+ <=> Succinyl-CoA + CO2 + NADH + H+ (R08549, EC 1.2.1.105). Catalysed by 2-oxoglutarate dehydrogenase E1 component: CGZ77_06495; dihydrolipoyl dehydrogenase: lpdA, CGZ77_10060; 2-oxoglutarate dehydrogenase E2 component (dihydrolipoamide succinyltransferase): CGZ77_06490.
- alpha-D-Glucose 6-phosphate <=> beta-D-Fructose 6-phosphate (R02740, EC 5.3.1.9). Catalysed by glucose-6-phosphate isomerase: CGZ77_00400.
- L-Serine => Ammonia + Pyruvate. L-Serine <=> Pyruvate + Ammonia (R00220, EC 4.3.1.19). Catalysed by threonine dehydratase: ilvA (CGZ77_08045).
- D-Gluconic acid => 6-Phospho-D-gluconate. ATP + D-Gluconic acid <=> ADP + 6-Phospho-D-gluconate (R01737, EC 2.7.1.12). Catalysed by gluconokinase: CGZ77_08775.

Modules complete in this genome:
- Cysteine biosynthesis, serine => cysteine (M00021)
- Citrate cycle, first carbon oxidation, oxaloacetate => 2-oxoglutarate (M00010)
- Citrate cycle, second carbon oxidation, 2-oxoglutarate => oxaloacetate (M00011)
- Glyoxylate cycle (M00012)
- Glycolysis, core module involving three-carbon compounds (M00002)
- Pentose phosphate pathway (Pentose phosphate cycle) (M00004)
- PRPP biosynthesis, ribose-5P => PRPP (M00005)
- Pentose phosphate pathway, oxidative phase, glucose-6P => ribulose-5P (M00006)
- Pentose phosphate pathway, non-oxidative phase, fructose-6P => ribose-5P (M00007)
- Citrate cycle (TCA cycle, Krebs cycle) (M00009)
- Glycine cleavage system (M00621)
- Phosphate acetyltransferase-acetate kinase pathway, acetyl-CoA => acetate (M00579)
- Pyruvate oxidation, pyruvate => acetyl-CoA (M00307)
- Methylcitrate cycle (M00982)
